Cardiolipin Biosynthesis CL(i-14:0/17:0/i-22:0/i-24:0) (PW239333)

Organism: Homo sapiens
Category: Metabolic

Summary
Cardiolipin (CL) is an important component of the inner mitochondrial membrane where it constitutes about 20% of the total lipid composition. It is essential for the optimal function of numerous enzymes that are involved in mitochondrial energy metabolism (Wikipedia). Cardiolipin biosynthesis occurs mainly in the mitochondria, but there also exists an alternative synthesis route for CDP-diacylglycerol that takes place in the endoplasmic reticulum. This second route may supplement this pathway. All membrane-localized enzymes are coloured dark green in the image. First, dihydroxyacetone phosphate (or glycerone phosphate) from glycolysis is used by the cytosolic enzyme glycerol-3-phosphate dehydrogenase [NAD(+)] to synthesize sn-glycerol 3-phosphate. Second, the mitochondrial outer membrane enzyme glycerol-3-phosphate acyltransferase esterifies an acyl-group to the sn-1 position of sn-glycerol 3-phosphate to form 1-acyl-sn-glycerol 3-phosphate (lysophosphatidic acid or LPA). Third, the enzyme 1-acyl-sn-glycerol-3-phosphate acyltransferase converts LPA into phosphatidic acid (PA or 1,2-diacyl-sn-glycerol 3-phosphate) by esterifying an acyl-group to the sn-2 position of the glycerol backbone. PA is then transferred to the inner mitochondrial membrane to continue cardiolipin synthesis. Fourth, magnesium-dependent phosphatidate cytidylyltransferase catalyzes the conversion of PA into CDP-diacylglycerol. Fifth, CDP-diacylglycerol--glycerol-3-phosphate 3-phosphatidyltransferase synthesizes phosphatidylglycerophosphate (PGP). Sixth, phosphatidylglycerophosphatase and protein-tyrosine phosphatase dephosphorylates PGP to form phosphatidylglycerol (PG). Last, cardiolipin synthase catalyzes the synthesis of cardiolipin by transferring a phosphatidyl group from a second CDP-diacylglycerol to PG. It requires a divalent metal cation cofactor.

Proteins
Glycerol-3-phosphate dehydrogenase [NAD(+)], cytoplasmic (GPD1, P21695); 1-Acyl-sn-glycerol-3-phosphate acyltransferase epsilon (AGPAT5, Q9NUQ2); Phosphatidate cytidylyltransferase 2 (CDS2, O95674); CDP-diacylglycerol--glycerol-3-phosphate 3-phosphatidyltransferase, mitochondrial (PGS1, Q32NB8); Phosphatidylglycerophosphatase and protein-tyrosine phosphatase 1 (PTPMT1, Q8WUK0); Cardiolipin synthase (CRLS1, Q9UJA2); Glycerol-3-phosphate acyltransferase

Genes in the diagram
GPAM

Metabolites
CDP-DG(i-22:0/i-24:0); Coenzyme A; Cytidine monophosphate; Cytidine triphosphate; Dihydroxyacetone phosphate; Glycerol 3-phosphate; Heptadecanoyl-CoA; Hydrogen Ion; Isotetradecanoyl-CoA; LysoPA(i-14:0/0:0); NAD; NADH; PG(16:0/16:0); Phosphate; Pyrophosphate; Water

Reactions among these elements
1. Dihydroxyacetone phosphate + NADH => Glycerol 3-phosphate + NAD; catalyst: Glycerol-3-phosphate dehydrogenase [NAD(+)], cytoplasmic (GPD1)
2. Isotetradecanoyl-CoA + Glycerol 3-phosphate => Coenzyme A + LysoPA(i-14:0/0:0); catalyst: Glycerol-3-phosphate acyltransferase (GPAM)

References
PMID 16678169, PMID 21173190, PMID 22409430, PMID 18238778, PMID 16460752